One subsystem of PlantCoreMetabolism v2.0.0 (cropsinsilico/tissue-specific-FBA-models), a genome-scale metabolic model of an organism or community that the file does not name: 4 reactions.

1. FERREDOXIN--NITRITE-REDUCTASE-RXN:Ferredoxin--nitrite reductase, EC 1.7.7.1
   6 Reduced_ferredoxins + Nitrite + 8 H+ => NH3 + 6 Oxidized_ferredoxins + 2 H2O  (plastid)

2. GLUTAMINESYN-RXN:Glutamate--ammonia ligase, EC 6.3.1.2
   0.35 aATP + L-Glutamate + NH3 + 0.65 ATP => L-Glutamine + 0.3 aPi + 0.55 H+ + 0.7 Pi + 0.5 ADP + 0.5 aADP  (cytoplasm)

3. GLUTAMINESYN-RXN:Glutamate--ammonia ligase, EC 6.3.1.2
   0.1 aATP + L-Glutamate + 0.9 ATP + NH3 => 0.9 H+ + 0.2 aADP + 0.8 ADP + L-Glutamine + Pi  (mitochondrion)

4. GLUTAMINESYN-RXN:Glutamate--ammonia ligase, EC 6.3.1.2
   NH3 + 0.1 aATP + L-Glutamate + 0.9 ATP => L-Glutamine + 0.2 aADP + 0.8 ADP + 0.9 H+ + Pi  (plastid)

Subsystem: nitratereductionVI(assimilatory)